SRR9222086.asm1 (Gibbons-Lab/2021_microbiome_course_data): Energy Metabolism
Organism: an organism or community that the file does not name
5 reactions and 11 genes.
The model file names no subsystems; reactions are grouped by the subsystem or pathway that their identifiers have in BiGG, VMH, KEGG or MetaCyc, so a group may be only a fragment of its pathway.

1. Cytochrome b Cytochrome c electron transfer
   Ferricytochrome c + Ferrocytochrome c C42H53FeN8O6S2 <-> Ferricytochrome b + Ferrocytochrome C  (cytosol)
   Genes: k141_127_18

2. Cytochrome b Menaquinone oxidoreductase
   2 Ferricytochrome b [cytosol] + Menaquinol 8 [cytosol] -> 2 Ferrocytochrome c C42H53FeN8O6S2 [cytosol] + 2 H+ [periplasm] + Menaquinone 8 [cytosol]

3. Menaquinone:FAD oxidoreductase
   FADH2 + Menaquinone 8 -> FAD + Menaquinol 8  (cytosol)
   Genes: k141_237_9 or (k141_237_10 and k141_237_9) or (k141_237_9 and k141_83_17) or (k141_237_10 and k141_237_9 and k141_83_17)

4. Formate Dehydrogenase (menaquinone-8) (periplasm) 2 protons, EC 1.2.2.1
   Formate [periplasm] + 3 H+ [cytosol] + Menaquinone 8 [cytosol] -> CO2 [periplasm] + 2 H+ [periplasm] + Menaquinol 8 [cytosol]
   Genes: k141_68_7 and k141_68_8

5. Hydrogenase (menaquinone8: 2 protons)
   Hydrogen [cytosol] + 2 H+ [cytosol] + Menaquinone 8 [cytosol] -> 2 H+ [extracellular space] + Menaquinol 8 [cytosol]
   Genes: k141_47_28 and k141_47_29 and k141_47_31 and k141_47_44 and k141_47_45